Pathway: Cationic antimicrobial peptide (CAMP) resistance - Haemophilus influenzae 477
KEGG pathway hiw01503
Organism: Haemophilus influenzae 477 (Prokaryotes > Bacteria > other Gammaproteobacteria > Haemophilus)
The steps and any description are KEGG's general ones. This genome's genes are matched to them by orthology.
Class: Human Diseases > Drug resistance: antimicrobial

## Interactions and regulation (reference wiring, genes placed by orthology)
Key: -> activation, -| inhibition, => induced expression, =| repressed expression, --- binding, -+- dissociation, ..> indirect effect, -/- lost interaction, ... state change.
hbpA_1 --- sapB_1
NTHI477_00516 [sapZ] --- the complex of sapB_1 + sapC
gsiA_1 --- sapB_1
gsiA_2 --- sapC
phoP => amiB; dsbA_1/dsbA_2
ttgA --- bepE
lpxA -> KDO2-lipid A

## Genes
NTHI477_00516: hypothetical protein [K19239]
hbpA_1 (NTHI477_00511): Hemin-binding lipoprotein [K19226]
sapB_1 (NTHI477_00512): Peptide transport system permease protein sapB [K19227]
sapC (NTHI477_00513): Peptide transport system permease protein sapC [K19228]
gsiA_1 (NTHI477_00514): Glutathione import ATP-binding protein GsiA [K19229]
gsiA_2 (NTHI477_00515): Glutathione import ATP-binding protein GsiA [K19230]
phoP (NTHI477_00867): Alkaline phosphatase synthesis transcriptional regulatory protein phoP [K07662]
amiB (NTHI477_01095): N-acetylmuramoyl-L-alanine amidase AmiB precursor [K01448; EC 3.5.1.28]
dsbA_1 (NTHI477_00523): Thiol:disulfide interchange protein DsbA precursor [K03673; EC 1.8.4.15]
dsbA_2 (NTHI477_00859): Thiol:disulfide interchange protein DsbA precursor [K03673; EC 1.8.4.15]
ttgA (NTHI477_00816): putative efflux pump periplasmic linker ttgA precursor [K03585]
bepE (NTHI477_00815): Efflux pump membrane transporter BepE [K18138]
lpxA (NTHI477_00671): Acyl-[acyl-carrier-protein]--UDP-N-acetylglucosamine O-acyltransferase [K00677; EC 2.3.1.129]
